Reactions with no subsystem in Achromobacter xylosoxidans
Subsystem of Achromobacter xylosoxidans GCA_001298915.1 (cristalzucsd/Achromobacter_xylosoxidans), a genome-scale metabolic model of Achromobacter xylosoxidans. It holds 18 reactions and 8 genes.

1. Superoxide dismutase (SPODMpp), EC 1.15.1.1
   2 H+ + 2 Superoxide anion => O2 + Hydrogen peroxide  (periplasm)
   Genes: G_CUJ19961__46__1 [CUJ19961.1] or G_CUJ19961__46__1 [CUJ19961.1] or G_CUI64565__46__1 [CUI64565.1] or G_CUI56781__46__1 [CUI56781.1]
   Rhea 20696, 20699; KEGG R00275; MetaNetX MNXR104498

2. DsbC:glutathione thiotransferase (DSBCGT)
   Protein disulfide isomerase II (oxidized) + 2 Reduced glutathione => Protein disulfide isomerase II (reduced) + Oxidized glutathione  (periplasm)
   Genes: G_CUJ23771__46__1 [CUJ23771.1]
   MetaNetX MNXR97793

3. NADH peroxidase (NADHPO), EC 1.11.1.1
   H+ + Hydrogen peroxide + NADH => NAD+ + 2 H2O  (cytoplasm)
   Genes: G_CUJ35371__46__1 [CUJ35371.1]
   Rhea 18510, 18511; KEGG R00090; MetaNetX MNXR101879

4. Pyruvate oximation (PYROXIMA)
   Pyruvate + H+ + Hydroxylamine => H2O + Pyruvic oxime  (periplasm)
   Genes: none (spontaneous)

5. Aminopeptidase (AMPEP42)
   H2O + L alanylglycine <=> L-Alanine + Glycine  (cytoplasm)

6. E. coli biomass objective function (iML1515) - core - with 75.37 GAM estimate (BIOMASS_core)
   0.000714625 10-Formyltetrahydrofolate [cytoplasm] + 0.000714625 Pyridoxal 5'-phosphate [cytoplasm] + 0.000492846 Two disacharide linked murein units, tripeptide crosslinked tetrapeptide (A2pm->D-ala) (middle of chain) [periplasm] + 0.192098 L-Threonine [cytoplasm] + 0.000714625 Reduced glutathione [cytoplasm] + 0.000714625 Thiamine diphosphate [cytoplasm] + 0.000255337 Nickel [cytoplasm] + 0.000546247 Manganese [cytoplasm] + 2.24322e-05 Molybdopterin guanine dinucleotide [cytoplasm] + 0.000714625 Siroheme [cytoplasm] + 0.279582 L-Serine [cytoplasm] + 0.176177 CTP [cytoplasm] + 0.000894083 Acetyl-CoA [cytoplasm] + 0.237993 L-Arginine [cytoplasm] + 0.315858 L-Aspartate [cytoplasm] + 0.00109567 Two linked disacharide tripeptide murein units (uncrosslinked, middle of chain) [periplasm] + 0.000714625 5-Methyltetrahydrofolate [cytoplasm] + 0.00586762 NAD+ [cytoplasm] + 0.00685773 Magnesium [cytoplasm] + 0.438244 L-Methionine [cytoplasm] + 0.010287 Ammonium [cytoplasm] + 0.000714625 Chorismate [cytoplasm] + 0.000269566 Zinc [cytoplasm] + 0.000714625 Ubiquinol-8 [cytoplasm] + 0.550902 L-Tyrosine [cytoplasm] + 0.0116256 L-Cysteine [cytoplasm] + 0.000714625 S-Adenosyl-L-methionine [cytoplasm] + 0.280834 L-Tryptophan [cytoplasm] + 0.111063 L-Lysine [cytoplasm] + 75.4606 ATP [cytoplasm] + 0.000714625 5,6,7,8-Tetrahydrofolate [cytoplasm] + 0.0197853 DTTP [cytoplasm] + 0.126409 Phosphatidylethanolamine (dihexadecanoyl, n-C16:0) [periplasm] + 0.0303372 Phosphatidylglycerol (dihexadecanoyl, n-C16:0) [periplasm] + 0.302691 Glycogen [cytoplasm] + 0.0417704 DCTP [cytoplasm] + 0.00842653 Cardiolipin (tetrahexadecanoyl, n-C16:0) [periplasm] + 0.000282021 Cardiolipin (tetraoctadec-11-enoyl, n-C18:1) [periplasm] + 0.00423127 Phosphatidylethanolamine (dioctadec-11-enoyl, n-C18:1) [periplasm] + 1.97629e-05 Co2+ [cytoplasm] + 0.0834495 UTP [cytoplasm] + 0.154303 Potassium [cytoplasm] + 0.00530832 Fe2+ [cytoplasm] + 0.0197611 DATP [cytoplasm] + 0.00143246 NADP+ [cytoplasm] + 0.169985 L-Glutamate [cytoplasm] + 0.385286 L-Isoleucine [cytoplasm] + 0.000714625 Heme O [cytoplasm] + 0.00438347 Two linked disacharide tetrapeptide murein units (uncrosslinked, middle of chain) [periplasm] + 0.0839953 L-Glutamine [cytoplasm] + 0.00101551 Phosphatidylglycerol (dioctadec-11-enoyl, n-C18:1) [periplasm] + 0.00617235 Iron (Fe3+) [cytoplasm] + 2.24322e-05 Molybdopterin cytosine dinucleotide [cytoplasm] + 0.166992 L-Alanine [cytoplasm] + 0.537977 L-Phenylalanine [cytoplasm] + 0.000714625 5,10-Methylenetetrahydrofolate [cytoplasm] + 0.000560476 Copper [cytoplasm] + 0.000176253 Undecaprenyl diphosphate [cytoplasm] + 0.0152015 KDO(2)-lipid IV(A) [extracellular] + 70.457 H2O [cytoplasm] + 0.00411464 Calcium [cytoplasm] + 0.0813022 Glycine [cytoplasm] + 9.93425e-05 Malonyl CoA [cytoplasm] + 0.00443805 Two disacharide linked murein units, tetrapeptide corsslinked tetrapeptide (A2pm->D-ala) (middle of chain) [periplasm] + 0.00411464 Chloride [cytoplasm] + 0.00802618 Phosphatidylethanolamine (dihexadec-9enoyl, n-C16:1) [periplasm] + 0.00822014 L-Histidine [cytoplasm] + 2.05534e-05 [2Fe-2S] iron-sulfur cluster [cytoplasm] + 0.000714625 Riboflavin [cytoplasm] + 0.00192628 Phosphatidylglycerol (dihexadec-9-enoyl, n-C16:1) [periplasm] + 0.00342926 Sulfate [cytoplasm] + 0.106617 Putrescine [cytoplasm] + 0.17603 GTP [cytoplasm] + 6.4092e-06 Biotin [cytoplasm] + 0.000714625 Protoheme [cytoplasm] + 0.00107354 NADPH [cytoplasm] + 0.241178 L-Valine [cytoplasm] + 0.319096 L-Proline [cytoplasm] + 5.53361e-06 Molybdate [cytoplasm] + 0.000205534 [4Fe-4S] iron-sulfur cluster [cytoplasm] + 0.000144207 NADH [cytoplasm] + 0.00184585 CoA [cytoplasm] + 0.192098 L-Asparagine [cytoplasm] + 0.315858 L-Leucine [cytoplasm] + 0.00054824 Three disacharide linked murein units (tetrapeptide crosslinked tetrapeptide (A2pm->D-ala) & tetrapeptide corsslinked tetrapeptide (A2pm->D-ala)) (middle of chain) [periplasm] + 0.0417354 DGTP [cytoplasm] + 0.000714625 FAD [cytoplasm] + 0.000314051 Succinyl-CoA [cytoplasm] + 0.000535079 Cardiolipin (tetrahexadec-9-enoyl, n-C16:1) [periplasm] => 75.3772 H+ [cytoplasm] + 75.3772 ADP [cytoplasm] + 75.3741 Phosphate [cytoplasm] + 0.642056 Diphosphate [cytoplasm]

7. Aminopeptidase (AMPEP122)
   H2O + Ala Gln <=> L-Glutamine + L-Alanine  (cytoplasm)

8. Aminopeptidase (AMPEP52)
   H2O + Ala L glu L <=> L-Glutamate + L-Alanine  (cytoplasm)

9. Aminopeptidase (AMPEP72)
   H2O + Ala His <=> L-Alanine + L-Histidine  (cytoplasm)

10. Aminopeptidase (AMPEP62)
   H2O + Ala Leu <=> L-Alanine + L-Leucine  (cytoplasm)

11. Aminopeptidase (AMPEP22)
   H2O + Ala L Thr L <=> L-Threonine + L-Alanine  (cytoplasm)

12. Aminopeptidase (AMPEP142)
   H2O + Met L ala L <=> L-Methionine + L-Alanine  (cytoplasm)

13. E. coli biomass objective function (iML1515) - WT - with 75.37 GAM estimate (BIOMASS_WT)
   0.000223 10-Formyltetrahydrofolate [cytoplasm] + 0.000223 Pyridoxal 5'-phosphate [cytoplasm] + 0.000605 Two disacharide linked murein units, tripeptide crosslinked tetrapeptide (A2pm->D-ala) (middle of chain) [periplasm] + 0.246506 L-Threonine [cytoplasm] + 0.000223 Adenosylcobalamin [cytoplasm] + 0.000223 Reduced glutathione [cytoplasm] + 0.000223 Thiamine diphosphate [cytoplasm] + 0.000307 Nickel [cytoplasm] + 0.000658 Manganese [cytoplasm] + 7e-06 Molybdopterin guanine dinucleotide [cytoplasm] + 0.000223 Siroheme [cytoplasm] + 0.209684 L-Serine [cytoplasm] + 0.129799 CTP [cytoplasm] + 0.000279 Acetyl-CoA [cytoplasm] + 0.28742 L-Arginine [cytoplasm] + 0.234232 L-Aspartate [cytoplasm] + 0.001345 Two linked disacharide tripeptide murein units (uncrosslinked, middle of chain) [periplasm] + 0.000223 5-Methyltetrahydrofolate [cytoplasm] + 0.001787 NAD+ [cytoplasm] + 0.008253 Magnesium [cytoplasm] + 0.149336 L-Methionine [cytoplasm] + 0.012379 Ammonium [cytoplasm] + 0.000223 Chorismate [cytoplasm] + 0.000324 Zinc [cytoplasm] + 0.000223 Ubiquinol-8 [cytoplasm] + 0.133993 L-Tyrosine [cytoplasm] + 0.088988 L-Cysteine [cytoplasm] + 0.000223 S-Adenosyl-L-methionine [cytoplasm] + 0.055234 L-Tryptophan [cytoplasm] + 0.333448 L-Lysine [cytoplasm] + 75.5522 ATP [cytoplasm] + 0.000223 5,6,7,8-Tetrahydrofolate [cytoplasm] + 0.024805 DTTP [cytoplasm] + 0.044164 Phosphatidylethanolamine (dihexadecanoyl, n-C16:0) [periplasm] + 0.010599 Phosphatidylglycerol (dihexadecanoyl, n-C16:0) [periplasm] + 0.154187 Glycogen [cytoplasm] + 0.025612 DCTP [cytoplasm] + 0.002944 Cardiolipin (tetrahexadecanoyl, n-C16:0) [periplasm] + 0.00118 Cardiolipin (tetraoctadec-11-enoyl, n-C18:1) [periplasm] + 0.008151 Core oligosaccharide lipid A [extracellular] + 0.017704 Phosphatidylethanolamine (dioctadec-11-enoyl, n-C18:1) [periplasm] + 2.4e-05 Co2+ [cytoplasm] + 0.140101 UTP [cytoplasm] + 0.18569 Potassium [cytoplasm] + 0.006388 Fe2+ [cytoplasm] + 0.024805 DATP [cytoplasm] + 0.000112 NADP+ [cytoplasm] + 0.255712 L-Glutamate [cytoplasm] + 0.006744 Spermidine [cytoplasm] + 0.282306 L-Isoleucine [cytoplasm] + 0.000223 Heme O [cytoplasm] + 0.005381 Two linked disacharide tetrapeptide murein units (uncrosslinked, middle of chain) [periplasm] + 0.255712 L-Glutamine [cytoplasm] + 0.004249 Phosphatidylglycerol (dioctadec-11-enoyl, n-C18:1) [periplasm] + 0.007428 Iron (Fe3+) [cytoplasm] + 7e-06 Molybdopterin cytosine dinucleotide [cytoplasm] + 0.499149 L-Alanine [cytoplasm] + 0.180021 L-Phenylalanine [cytoplasm] + 0.000223 5,10-Methylenetetrahydrofolate [cytoplasm] + 0.000223 2-Demethylmenaquinol 8 [cytoplasm] + 0.000674 Copper [cytoplasm] + 3e-06 Lipoate (protein bound) [cytoplasm] + 5.5e-05 Undecaprenyl diphosphate [cytoplasm] + 70.0288 H2O [cytoplasm] + 0.004952 Calcium [cytoplasm] + 0.595297 Glycine [cytoplasm] + 3.1e-05 Malonyl CoA [cytoplasm] + 0.005448 Two disacharide linked murein units, tetrapeptide corsslinked tetrapeptide (A2pm->D-ala) (middle of chain) [periplasm] + 0.000223 Menaquinol 8 [cytoplasm] + 0.004952 Chloride [cytoplasm] + 0.03435 Phosphatidylethanolamine (dihexadec-9enoyl, n-C16:1) [periplasm] + 0.092056 L-Histidine [cytoplasm] + 2.5e-05 [2Fe-2S] iron-sulfur cluster [cytoplasm] + 0.000223 Riboflavin [cytoplasm] + 0.008244 Phosphatidylglycerol (dihexadec-9-enoyl, n-C16:1) [periplasm] + 0.004126 Sulfate [cytoplasm] + 0.03327 Putrescine [cytoplasm] + 0.209121 GTP [cytoplasm] + 2e-06 Biotin [cytoplasm] + 0.000223 Protoheme [cytoplasm] + 0.000335 NADPH [cytoplasm] + 0.411184 L-Valine [cytoplasm] + 0.214798 L-Proline [cytoplasm] + 7e-06 Molybdate [cytoplasm] + 0.000248 [4Fe-4S] iron-sulfur cluster [cytoplasm] + 4.5e-05 NADH [cytoplasm] + 0.000168 CoA [cytoplasm] + 0.234232 L-Asparagine [cytoplasm] + 0.437778 L-Leucine [cytoplasm] + 0.000223 Enterochelin [cytoplasm] + 0.000673 Three disacharide linked murein units (tetrapeptide crosslinked tetrapeptide (A2pm->D-ala) & tetrapeptide corsslinked tetrapeptide (A2pm->D-ala)) (middle of chain) [periplasm] + 0.025612 DGTP [cytoplasm] + 0.000223 FAD [cytoplasm] + 9.8e-05 Succinyl-CoA [cytoplasm] + 0.00229 Cardiolipin (tetrahexadec-9-enoyl, n-C16:1) [periplasm] => 75.3772 H+ [cytoplasm] + 75.3772 ADP [cytoplasm] + 75.3732 Phosphate [cytoplasm] + 0.749831 Diphosphate [cytoplasm]

14. Aminopeptidase (AMPEP92)
   H2O + Gly Met <=> L-Methionine + Glycine  (cytoplasm)

15. Aminopeptidase (AMPEP32)
   H2O + Gly Gln <=> L-Glutamine + Glycine  (cytoplasm)

16. DsbD reductase (DSBDR)
   Fused thiol:disulfide interchange protein (oxidized) + Reduced thioredoxin => Fused thiol:disulfide interchange protein (reduced) + Oxidized thioredoxin  (cytoplasm)
   Genes: G_CUJ36362__46__1 [CUJ36362.1] and G_CUJ02746__46__1 [CUJ02746.1]
   MetaNetX MNXR97794

17. Glutaredoxin reductase (GRXR), EC 1.8.4.2
   2 Reduced glutathione + Glutaredoxin (oxidized) => Glutaredoxin (reduced) + Oxidized glutathione  (cytoplasm)
   Genes: G_CUJ02746__46__1 [CUJ02746.1]
   MetaNetX MNXR100431

18. DsbG:glutathione thiotransferase (DSBGGT)
   Periplasmic disulfide isomerase/thiol-disulphide oxidase (oxidized) + 2 Reduced glutathione => Oxidized glutathione + Periplasmic disulfide isomerase/thiol-disulphide oxidase (reduced)  (periplasm)
   Genes: G_CUI53702__46__1 [CUI53702.1]
   MetaNetX MNXR97795

Genes: G_CUJ19961__46__1, G_CUI64565__46__1, G_CUI56781__46__1, G_CUJ23771__46__1, G_CUJ35371__46__1, G_CUJ36362__46__1, G_CUJ02746__46__1, G_CUI53702__46__1